One subsystem of SRR9220650.asm1 (Gibbons-Lab/2021_microbiome_course_data), a genome-scale metabolic model of an organism or community that the file does not name: 141 reactions and 17 genes.
The model file names no subsystems; reactions are grouped by the subsystem or pathway that their identifiers have in BiGG, VMH, KEGG or MetaCyc, so a group may be only a fragment of its pathway.

- 3-Hydroxypentoyl-CoA + Nicotinamide adenine dinucleotide phosphate -> 3 Oxopentanoyl CoA + H+ + Nicotinamide adenine dinucleotide phosphate - reduced in the cytosol. 3R 3 Hydroxypentanoyl CoA reductase, encoded by k141_107_5.
- 3 Oxopentanoyl CoA + Coenzyme A -> Acetyl-CoA + Propanoyl-CoA in the cytosol. 3 Oxopentanoyl CoA thiolase, encoded by k141_107_6.
- Acetyl-CoA + 8 H+ + 3 Malonyl CoA + 6 Nicotinamide adenine dinucleotide phosphate - reduced -> 3 CO2 + 4 Coenzyme A + 2 H2O + 6 Nicotinamide adenine dinucleotide phosphate + Octanoate (n-C8:0) in the cytosol. Fatty acid synthase  n C80   lumped reaction (EC 2.3.1.85), encoded by k141_61_34 and k141_79_177.
- 3 H+ + Malonyl CoA + 2 Nicotinamide adenine dinucleotide phosphate - reduced + Octanoate (n-C8:0) -> CO2 + Coenzyme A + Decanoate (n-C10:0) + H2O + 2 Nicotinamide adenine dinucleotide phosphate in the cytosol. Fatty acid synthase  n C100 (EC 2.3.1.85), encoded by k141_61_34 and k141_79_177.
- Decanoate (n-C10:0) + 3 H+ + Malonyl CoA + 2 Nicotinamide adenine dinucleotide phosphate - reduced -> CO2 + Coenzyme A + Dodecanoate (n-C12:0) + H2O + 2 Nicotinamide adenine dinucleotide phosphate in the cytosol. Fatty acid synthase  n C120 (EC 2.3.1.85), encoded by k141_61_34 and k141_79_177.
- Dodecanoate (n-C12:0) + 3 H+ + Malonyl CoA + 2 Nicotinamide adenine dinucleotide phosphate - reduced -> CO2 + Coenzyme A + H2O + 2 Nicotinamide adenine dinucleotide phosphate + Tetradecanoate (n-C14:0) in the cytosol. Fatty acid synthase  n C140 (EC 2.3.1.85), encoded by k141_77_253 or (k141_61_34 and k141_79_177).
- ATP + 7 Coenzyme A + 6 Flavin adenine dinucleotide oxidized + 6 H2O + 6 Nicotinamide adenine dinucleotide + Tetradecanoate (n-C14:0) -> 7 Acetyl-CoA + AMP + 6 Flavin adenine dinucleotide reduced + 6 H+ + 6 Nicotinamide adenine dinucleotide - reduced + Diphosphate in the cytosol. Fatty acid oxidation (tetradecanoate), encoded by k141_48_182 and k141_79_105.
- 3 H+ + Malonyl CoA + 2 Nicotinamide adenine dinucleotide phosphate - reduced + Tetradecanoate (n-C14:0) -> CO2 + Coenzyme A + H2O + Hexadecanoate (n-C16:0) + 2 Nicotinamide adenine dinucleotide phosphate in the cytosol. Fatty acid synthase  n C160 (EC 2.3.1.85), encoded by k141_61_34 and k141_79_177.
- ATP + 8 Coenzyme A + 7 Flavin adenine dinucleotide oxidized + 7 H2O + Hexadecanoate (n-C16:0) + 7 Nicotinamide adenine dinucleotide -> 8 Acetyl-CoA + AMP + 7 Flavin adenine dinucleotide reduced + 7 H+ + 7 Nicotinamide adenine dinucleotide - reduced + Diphosphate in the cytosol. Fatty acid oxidation (n-C16:0), encoded by k141_48_182 and k141_79_105.
- 3 H+ + Hexadecanoate (n-C16:0) + Malonyl CoA + 2 Nicotinamide adenine dinucleotide phosphate - reduced -> CO2 + Coenzyme A + H2O + 2 Nicotinamide adenine dinucleotide phosphate + Octadecanoate (n-C18:0) in the cytosol. Fatty acid synthase  n C180 (EC 2.3.1.85), encoded by k141_61_34 and k141_79_177.
- ATP + 9 Coenzyme A + 8 Flavin adenine dinucleotide oxidized + 8 H2O + 8 Nicotinamide adenine dinucleotide + Octadecanoate (n-C18:0) -> 9 Acetyl-CoA + AMP + 8 Flavin adenine dinucleotide reduced + 8 H+ + 8 Nicotinamide adenine dinucleotide - reduced + Diphosphate in the cytosol. Fatty acid oxidation (octadecanoate), encoded by k141_48_182 and k141_79_105.
- 4 H+ + Hexadecanoate (n-C16:0) + Malonyl CoA + 3 Nicotinamide adenine dinucleotide phosphate - reduced + O2 -> CO2 + Coenzyme A + 3 H2O + 3 Nicotinamide adenine dinucleotide phosphate + Octadecenoate (n-C18:1) in the cytosol. Fatty acid synthase  n C181, encoded by k141_61_34 and k141_79_177.
- ATP + 9 Coenzyme A + 7 Flavin adenine dinucleotide oxidized + 8 H2O + 8 Nicotinamide adenine dinucleotide + Octadecenoate (n-C18:1) -> 9 Acetyl-CoA + AMP + 7 Flavin adenine dinucleotide reduced + 8 H+ + 8 Nicotinamide adenine dinucleotide - reduced + Diphosphate in the cytosol. FAO10, encoded by k141_48_182 and k141_79_105.
- 4 H+ + Malonyl CoA + 3 Nicotinamide adenine dinucleotide phosphate - reduced + O2 + Tetradecanoate (n-C14:0) -> CO2 + Coenzyme A + 3 H2O + Hexadecenoate (n-C16:1) + 3 Nicotinamide adenine dinucleotide phosphate in the cytosol. Fatty acid synthase  n C161, encoded by k141_61_34 and k141_79_177.
- ATP + 8 Coenzyme A + 6 Flavin adenine dinucleotide oxidized + 7 H2O + Hexadecenoate (n-C16:1) + 7 Nicotinamide adenine dinucleotide -> 8 Acetyl-CoA + AMP + 6 Flavin adenine dinucleotide reduced + 7 H+ + 7 Nicotinamide adenine dinucleotide - reduced + Diphosphate in the cytosol. FAO11, encoded by k141_48_182 and k141_79_105.
- ATP + Coenzyme A + Dodecanoate (n-C12:0) -> AMP + Dodecanoyl-CoA (n-C12:0CoA) + Diphosphate in the cytosol. Long-Chain-Fatty-Acid Coenzyme A Ligase, encoded by k141_142_300 or k141_48_83 or k141_61_31 or k141_79_131.
- Flavin adenine dinucleotide oxidized + Octadecenoyl-CoA (n-C18:1CoA) <-> Flavin adenine dinucleotide reduced + Trans cis octadeca 2 9 dienoyl CoA in the cytosol. Acyl CoA dehydrogenase  acyl CoA dehydrogenase  oleicyl CoA   C181d9, encoded by k141_105_284.
- S 3 hydroxy 9Z octadecenyl CoA <-> H2O + Trans cis octadeca 2 9 dienoyl CoA in the cytosol. 3 hydroxyacyl CoA dehydratase  3 hydroxy  9Z  octadecenyl CoA, encoded by k141_107_5 or k141_146_117.
- 3 hydroxy 11Z octadecenyl CoA <-> H2O + Trans cis octadeca 2 11 dienoyl CoA in the cytosol. 3 hydroxyacyl CoA dehydratase  3 hydroxy  11Z  octadecenyl CoA, encoded by k141_107_5 or k141_146_117.
- Flavin adenine dinucleotide oxidized + Vaccenyl coenzyme A <-> Flavin adenine dinucleotide reduced + Trans cis octadeca 2 11 dienoyl CoA in the cytosol. Acyl CoA dehydrogenase  vaccenyl CoA, encoded by k141_105_284.
- S 3 hydroxy 9Z hexadecenyl CoA <-> H2O + (E)-hexadec-2-enoyl-CoA in the cytosol. 3 hydroxyacyl CoA dehydratase  3 hydroxy  9Z  hexadecenyl CoA, encoded by k141_107_5 or k141_146_117.
- Flavin adenine dinucleotide oxidized + Hexadecenoyl-CoA (n-C16:1CoA) <-> Flavin adenine dinucleotide reduced + (E)-hexadec-2-enoyl-CoA in the cytosol. Acyl CoA dehydrogenase  cis hexadec 9 enoyl CoA, encoded by k141_105_284.
- S 3 hydroxy 7Z tetradecenyl CoA <-> H2O + Trans cis tetradeca 2 7 dienoyl CoA in the cytosol. 3 hydroxyacyl CoA dehydratase  3 hydroxy  7Z  tetradecenyl CoA, encoded by k141_107_5 or k141_146_117.
- Flavin adenine dinucleotide oxidized + Tetradecenoyl-CoA (n-C14:1CoA) <-> Flavin adenine dinucleotide reduced + Trans cis tetradeca 2 7 dienoyl CoA in the cytosol. Acyl CoA dehydrogenase  cis tetradec 7 enoyl CoA, encoded by k141_105_284.
- S 3 hydroxy 5Z dodedecenyl CoA <-> Trans cis dodedeca 2 5 dienoyl CoA + H2O in the cytosol. 3 hydroxyacyl CoA dehydratase  3 hydroxy  5Z  dodedecenyl CoA, encoded by k141_107_5 or k141_146_117.
- Cis dodedec 5 enoyl CoA + Flavin adenine dinucleotide oxidized + H+ <-> Trans cis dodedeca 2 5 dienoyl CoA + Flavin adenine dinucleotide reduced in the cytosol. Acyl CoA dehydrogenase  cis dodedec 5 enoyl CoA  C121d5, encoded by k141_105_284.
- S 3 hydroxy 7Z hexadecenyl CoA <-> H2O + Trans cis hexadeca 2 7 dienoyl CoA in the cytosol. 3 hydroxyacyl CoA dehydratase  3 hydroxy  7Z  hexadecenyl CoA, encoded by k141_107_5 or k141_146_117.
- Flavin adenine dinucleotide oxidized + Cis hexadec 7 enoyl CoA <-> Flavin adenine dinucleotide reduced + Trans cis hexadeca 2 7 dienoyl CoA in the cytosol. Acyl CoA dehydrogenase  cis hexadec 7 enoyl CoA, encoded by k141_105_284.
- 3-hydroxy-(5Z)-dodecenoyl-CoA <-> H2O + Trans cis tetradeca 2 5 dienoyl CoA in the cytosol. 3 hydroxyacyl CoA dehydratase  3 hydroxy  5Z  tetradecenyl CoA, encoded by k141_107_5 or k141_146_117.
- Flavin adenine dinucleotide oxidized + Cis tetradec 5 enoyl CoATetradecenoyl CoA n C141d5CoA <-> Flavin adenine dinucleotide reduced + Trans cis tetradeca 2 5 dienoyl CoA in the cytosol. Acyl CoA dehydrogenase  cis tetradec 5 enoyl CoA, encoded by k141_105_284.
- S 3 hydroxy 6Z octadecenyl CoA <-> H2O + Trans cis octadeca 2 6 dienoyl CoA in the cytosol. 3 hydroxyacyl CoA dehydratase  3 hydroxy  6Z  octadecenyl CoA, encoded by k141_107_5 or k141_146_117.
- Flavin adenine dinucleotide oxidized + Petroselenic coenzyme A + 2 H+ <-> Flavin adenine dinucleotide reduced + Trans cis octadeca 2 6 dienoyl CoA in the cytosol. Acyl CoA dehydrogenase  petroselenyl CoA, encoded by k141_105_284.
- S 3 hydroxy 4Z hexadecenyl CoA <-> H2O + Trans cis hexadeca 2 4 dienoyl CoA in the cytosol. 3 hydroxyacyl CoA dehydratase  3 hydroxy  4Z  hexadecenyl CoA, encoded by k141_107_5 or k141_146_117.
- Flavin adenine dinucleotide oxidized + Cis hexadec 4 enoyl CoA + H+ <-> Flavin adenine dinucleotide reduced + Trans cis hexadeca 2 4 dienoyl CoA in the cytosol. Acyl CoA dehydrogenase  cis hexadec 4 enoyl CoA, encoded by k141_105_284.
- S 3 hydroxy 9Z 12Z octadecedienyl CoA <-> H2O + Trans cis cis octadeca 2 9 12 trienoyl CoA in the cytosol. 3 hydroxyacyl CoA dehydratase  3 hydroxy  9Z 12Z  octadec dienyl CoA, encoded by k141_107_5 or k141_146_117.
- Flavin adenine dinucleotide oxidized + Linoleic coenzyme A <-> Flavin adenine dinucleotide reduced + Trans cis cis octadeca 2 9 12 trienoyl CoA + 2 H+ in the cytosol. Acyl CoA dehydrogenase  linoleic coenzyme A, encoded by k141_105_284.
- 3-hydroxy-(7Z,10Z)-hexadecadienoyl-CoA <-> H2O + Trans cis cis hexadeca 2 7 10 trienoyl CoA in the cytosol. 3 hydroxyacyl CoA dehydratase  3 hydroxy  7Z 10Z  hexadec dienyl CoA, encoded by k141_107_5 or k141_146_117.
- Flavin adenine dinucleotide oxidized + Cis cis hexadec 7 10 dienoyl CoA <-> Flavin adenine dinucleotide reduced + Trans cis cis hexadeca 2 7 10 trienoyl CoA in the cytosol. Acyl CoA dehydrogenase  cis cis hexadec 7 10 dienoyl CoA, encoded by k141_105_284.
- S 3 hydroxy 5Z 8Z tetradecedienyl CoA <-> H2O + Trans cis cis tetradec 2 5 8 trienoyl CoA in the cytosol. 3 hydroxyacyl CoA dehydratase  3 hydroxy  5Z 8Z  tetradec dienyl CoA, encoded by k141_107_5 or k141_146_117.
- Flavin adenine dinucleotide oxidized + Cis cis tetradec 5 8 dienoyl CoA <-> Flavin adenine dinucleotide reduced + Trans cis cis tetradec 2 5 8 trienoyl CoA in the cytosol. Acyl CoA dehydrogenase  cis cis tetradec 5 8 dienoyl CoA, encoded by k141_105_284.
- S 3 hydroxy 6Z dodedecenyl CoA <-> Trans cis dodedec 2 6 dienoyl CoA + H2O in the cytosol. 3 hydroxyacyl CoA dehydratase  3 hydroxy  6Z  dodedecenyl CoA, encoded by k141_107_5 or k141_146_117.
- 3 Hydroxy 4Z decenoyl CoA <-> 2 trans 4 cis decadienoyl CoA + H2O in the cytosol. 3 hydroxyacyl CoA dehydratase  3 hydroxy  4Z  decenyl CoA, encoded by k141_107_5 or k141_146_117.
- 2 trans 4 cis decadienoyl CoA + H+ + Nicotinamide adenine dinucleotide phosphate - reduced -> Trans-Dec-2-enoyl-CoA + Nicotinamide adenine dinucleotide phosphate in the cytosol. 2 4 dienoyl CoA reductase, encoded by k141_28_177.
- 4 cis decenoyl CoA + Flavin adenine dinucleotide oxidized + 2 H+ <-> 2 trans 4 cis decadienoyl CoA + Flavin adenine dinucleotide reduced in the cytosol. Acyl CoA dehydrogenase  4 cis decenoyl CoA, encoded by k141_105_284.
- ATP + Coenzyme A + Tetradecenoate (n-C14:1) -> AMP + Diphosphate + Tetradecenoyl-CoA (n-C14:1CoA) in the cytosol. Fatty acid  CoA ligase  tetradecenoate (EC 6.2.1.3), encoded by k141_142_300 or k141_48_83 or k141_61_31 or k141_79_131.
- ATP [cytosol] + Coenzyme A [cytosol] + H+ [periplasm] + Vaccenic acid [periplasm] -> AMP [cytosol] + H+ [cytosol] + Diphosphate [cytosol] + Vaccenyl coenzyme A [cytosol]. Fatty acid CoA ligase  octadecenoate transport via vectoral Co A coupling, encoded by k141_142_160 or k141_142_300.
- H2O + Vaccenyl coenzyme A -> Coenzyme A + H+ + Vaccenic acid in the cytosol. Palmitoyl Coenzyme A Hydrolase, encoded by k141_105_51.
- ATP [cytosol] + Coenzyme A [cytosol] + H+ [periplasm] + Petroselaidic acid [periplasm] -> AMP [cytosol] + H+ [cytosol] + Diphosphate [cytosol] + Petroselenic coenzyme A [cytosol]. Fatty acid CoA ligase  petroselenic acid transport via vectoral Co A coupling, encoded by k141_142_160 or k141_142_300.
- ATP [cytosol] + Coenzyme A [cytosol] + H+ [periplasm] + Linoleic acid (all cis C18:2) n-6 [periplasm] -> AMP [cytosol] + H+ [cytosol] + Linoleic coenzyme A [cytosol] + Diphosphate [cytosol]. Fatty acid CoA ligase  linoleic acid transport via vectoral Co A coupling, encoded by k141_142_160 or k141_142_300.
- H2O + Linoleic coenzyme A -> Coenzyme A + H+ + Linoleic acid (all cis C18:2) n-6 in the cytosol. Linoleoyl-CoA hydrolase (18:2(9Z,12Z)) (EC 3.1.2.2), encoded by k141_105_51.
- ATP + Coenzyme A + Hexanoate (n-C6:0) -> AMP + Hexanoyl-CoA (n-C6:0CoA) + Diphosphate in the cytosol. Fatty acid  CoA ligase  hexanoate, encoded by k141_142_300.
- ATP [cytosol] + Coenzyme A [cytosol] + H+ [periplasm] + Heptanoate [periplasm] -> AMP [cytosol] + H+ [cytosol] + Heptanoyl-COA [cytosol] + Diphosphate [cytosol]. Fatty acid  CoA ligase  heptanoate transport via vectoral Co A coupling, encoded by k141_142_160 or k141_142_300.
- Flavin adenine dinucleotide oxidized + Heptanoyl-COA + 2 H+ <-> Flavin adenine dinucleotide reduced + Hep 2 enoyl CoA in the cytosol. Acyl CoA dehydrogenase  heptanoyl CoA, encoded by k141_105_284.
- H2O + Hep 2 enoyl CoA <-> 3 Hydroxyheptanoyl CoA in the cytosol. 3 hydroxyacyl CoA dehydratase  3 hydroxyheptanoyl CoA, encoded by k141_107_5 or k141_146_117.
- 3 Hydroxyheptanoyl CoA + Nicotinamide adenine dinucleotide -> 3 oxoheptanoyl CoA + H+ + Nicotinamide adenine dinucleotide - reduced in the cytosol. 3 hydroxyacyl CoA dehydrogenase   3 oxoheptaryl CoA, encoded by k141_107_5.
- 3 oxoheptanoyl CoA + Coenzyme A -> Acetyl-CoA + Pentanoyl-CoA in the cytosol. Acetyl CoA C acyltransferase  3 oxoheptaryl CoA, encoded by k141_107_6 or k141_141_9.
- H2O + Pentanoyl-CoA -> Coenzyme A + H+ + Pentanoate in the cytosol. Fatty acid CoA thioesterase  pentanoate, encoded by k141_105_51.
- ATP + Coenzyme A + Pentanoate -> AMP + Diphosphate + Pentanoyl-CoA in the cytosol. Fatty acid  CoA ligase  pentanoate, encoded by k141_142_300.
- H2O + Heptanoyl-COA -> Coenzyme A + H+ + Heptanoate in the cytosol. Fatty acid CoA thioesterase  heptanoate, encoded by k141_105_51.
- ATP + Coenzyme A + Heptanoate -> AMP + Heptanoyl-COA + Diphosphate in the cytosol. Acyl-CoA synthetase (7:0), encoded by k141_142_300.
- ATP [cytosol] + Coenzyme A [cytosol] + H+ [periplasm] + Nonanoate [periplasm] -> AMP [cytosol] + H+ [cytosol] + Nonanoyl CoA [cytosol] + Diphosphate [cytosol]. Fatty acid  CoA ligase  nonanoic acid transport via vectoral Co A coupling, encoded by k141_142_160 or k141_142_300.
- Flavin adenine dinucleotide oxidized + Nonanoyl CoA <-> Flavin adenine dinucleotide reduced + Nona 2 enoyl CoA + 2 H+ in the cytosol. Acyl CoA dehydrogenase  nonanoyl CoA, encoded by k141_105_284.
- H2O + Nona 2 enoyl CoA <-> 3 Hydroxynonanoyl CoA in the cytosol. 3 hydroxyacyl CoA dehydratase  3 hydroxynonanoyl CoA, encoded by k141_107_5 or k141_146_117.
- 3 Hydroxynonanoyl CoA + Nicotinamide adenine dinucleotide -> 3 Oxononanoyl CoA + H+ + Nicotinamide adenine dinucleotide - reduced in the cytosol. 3 hydroxyacyl CoA dehydrogenase  3 oxononaryl CoA, encoded by k141_107_5.
- 3 Oxononanoyl CoA + Coenzyme A -> Acetyl-CoA + Heptanoyl-COA in the cytosol. Acetyl CoA C acyltransferase  3 oxononaryl CoA, encoded by k141_107_6 or k141_141_9.
- H2O + Nonanoyl CoA -> Coenzyme A + H+ + Nonanoate in the cytosol. Fatty acid CoA thioesterase  nonanoate, encoded by k141_105_51.
- ATP + Coenzyme A + Nonanoate -> AMP + Nonanoyl CoA + Diphosphate in the cytosol. Fatty acid  CoA ligase  nonanoic acid, encoded by k141_142_300.
- ATP [cytosol] + Coenzyme A [cytosol] + H+ [periplasm] + 10 Phenyldecanoic acid [periplasm] -> AMP [cytosol] + H+ [cytosol] + Phenyl Decanoyl CoA Phe C100CoA [cytosol] + Diphosphate [cytosol]. Fatty acid  CoA ligase  Phenyl decanoate transport via vectoral Co A coupling, encoded by k141_142_160 or k141_142_300.
- Flavin adenine dinucleotide oxidized + Phenyl Decanoyl CoA Phe C100CoA + 2 H+ <-> Flavin adenine dinucleotide reduced + Phenyl deca 2 enoyl CoA in the cytosol. Acyl CoA dehydrogenase  Phenyldecanoyl CoA, encoded by k141_105_284.
- H2O + Phenyl deca 2 enoyl CoA <-> 3 Hydroxyphenyldecanoyl CoA in the cytosol. 3 hydroxyacyl CoA dehydratase  3 hydroxyphenyldecanoyl CoA, encoded by k141_107_5 or k141_146_117.
- 3 Hydroxyphenyldecanoyl CoA + Nicotinamide adenine dinucleotide -> 3 Oxophenyldecanoyl CoA + H+ + Nicotinamide adenine dinucleotide - reduced in the cytosol. 3 hydroxyacyl CoA dehydrogenase  3 oxophenydecanoyl CoA, encoded by k141_107_5.
- 3 Oxophenyldecanoyl CoA + Coenzyme A -> Acetyl-CoA + Phenyl Octanoyl CoA Phe C80CoA in the cytosol. Acetyl CoA C acyltransferase  3 oxophenyldecanoyl CoA, encoded by k141_107_6.
- Flavin adenine dinucleotide oxidized + Phenyl Octanoyl CoA Phe C80CoA + 2 H+ <-> Flavin adenine dinucleotide reduced + Phenyl octa 2 enoyl CoA in the cytosol. Acyl CoA dehydrogenase  Phenyloctanoyl CoA, encoded by k141_105_284.
- H2O + Phenyl octa 2 enoyl CoA <-> 3 Hydroxyphenyloctanoyl CoA in the cytosol. 3 hydroxyacyl CoA dehydratase  3 hydroxyphenyloctanoyl CoA, encoded by k141_107_5 or k141_146_117.
- 3 Hydroxyphenyloctanoyl CoA + Nicotinamide adenine dinucleotide -> 3 Oxophenyloctanoyl CoA + H+ + Nicotinamide adenine dinucleotide - reduced in the cytosol. 3 hydroxyacyl CoA dehydrogenase  3 oxophenyoctanoyl CoA, encoded by k141_107_5.
- 3 Oxophenyloctanoyl CoA + Coenzyme A -> Acetyl-CoA + Phenyl Hexanoyl CoA Phe C160CoA in the cytosol. Acetyl CoA C acyltransferase  3 oxophenyloctanoyl CoA, encoded by k141_107_6.
- Flavin adenine dinucleotide oxidized + Phenyl Hexanoyl CoA Phe C160CoA + 2 H+ <-> Flavin adenine dinucleotide reduced + Phenyl hexa 2 enoyl CoA in the cytosol. Acyl CoA dehydrogenase  Phenylhexanoyl CoA, encoded by k141_105_284.
- H2O + Phenyl hexa 2 enoyl CoA <-> 3 Hydroxyphenylhexanoyl CoA in the cytosol. 3 hydroxyacyl CoA dehydratase  3 hydroxyphenylhexanoyl CoA, encoded by k141_107_5 or k141_146_117.
- 3 Hydroxyphenylhexanoyl CoA + Nicotinamide adenine dinucleotide -> 3 Oxophenylhexanoyl CoA + H+ + Nicotinamide adenine dinucleotide - reduced in the cytosol. 3 hydroxyacyl CoA dehydrogenase  3 oxophenyhexanoyl CoA, encoded by k141_107_5.
- 3 Oxophenylhexanoyl CoA + Coenzyme A -> Acetyl-CoA + 4 Phenyl butyryl CoA Phe C4CoA in the cytosol. Acetyl CoA C acyltransferase  3 oxophenylhexanoyl CoA, encoded by k141_107_6.
- Flavin adenine dinucleotide oxidized + 4 Phenyl butyryl CoA Phe C4CoA + 2 H+ <-> Flavin adenine dinucleotide reduced + 4 Phenyl but 2 enoyl CoA in the cytosol. Acyl CoA dehydrogenase  Phenylbutyryl CoA, encoded by k141_105_284.
- H2O + 4 Phenyl but 2 enoyl CoA <-> 3 Hydroxyphenylbutanoyl CoA in the cytosol. 3 hydroxyacyl CoA dehydratase  3 hydroxyphenylbutyryl CoA, encoded by k141_107_5 or k141_146_117.
- 3 Hydroxyphenylbutanoyl CoA + Nicotinamide adenine dinucleotide -> 3 Oxophenylbutanoyl CoA + H+ + Nicotinamide adenine dinucleotide - reduced in the cytosol. 3 hydroxyacyl CoA dehydrogenase  3 oxophenybutyryl CoA, encoded by k141_107_5.
- 3 Oxophenylbutanoyl CoA + Coenzyme A -> Acetyl-CoA + Phenylacetyl-CoA in the cytosol. Acetyl CoA C acyltransferase  3 oxophenylbutyryl CoA, encoded by k141_107_6.
- ATP [cytosol] + Coenzyme A [cytosol] + H+ [periplasm] + 5 phenylvaleric acid [periplasm] -> AMP [cytosol] + H+ [cytosol] + Diphosphate [cytosol] + Phenyl Pentanoyl CoA Phe C50CoA [cytosol]. Fatty acid  CoA ligase  Phenyl pentanoate transport via vectoral Co A coupling, encoded by k141_142_160 or k141_142_300.
- Flavin adenine dinucleotide oxidized + Phenyl Pentanoyl CoA Phe C50CoA + 2 H+ <-> Flavin adenine dinucleotide reduced + Phenyl pent 2 enoyl CoA in the cytosol. Acyl CoA dehydrogenase  Phenylpentanoyl CoA, encoded by k141_105_284.
- H2O + Phenyl pent 2 enoyl CoA <-> 3 Hydroxyphenylpentanoyl CoA in the cytosol. 3 hydroxyacyl CoA dehydratase  3 hydroxyphenylpentanoyl CoA, encoded by k141_107_5 or k141_146_117.
- 3 Hydroxyphenylpentanoyl CoA + Nicotinamide adenine dinucleotide -> 3 Oxophenylpentanoyl CoA + H+ + Nicotinamide adenine dinucleotide - reduced in the cytosol. 3 hydroxyacyl CoA dehydrogenase  3 oxophenypentanoyl CoA, encoded by k141_107_5.
- 3 Oxophenylpentanoyl CoA + Coenzyme A -> Acetyl-CoA + 3 Phenyl propionyl CoA Phe C30 CoA in the cytosol. Acetyl CoA C acyltransferase  3 oxophenylpentaoyl CoA, encoded by k141_107_6.
- Flavin adenine dinucleotide oxidized + 3 Phenyl propionyl CoA Phe C30 CoA + 2 H+ <-> Cinnamoyl CoA + Flavin adenine dinucleotide reduced in the cytosol. Acyl CoA dehydrogenase  Phenylpropionyl CoA, encoded by k141_105_284.
- Cinnamoyl CoA + H2O -> Trans-Cinnamate + Coenzyme A + H+ in the cytosol. Cinnamoyl CoA Hydrolase, no gene assigned.
- ATP [cytosol] + Coenzyme A [cytosol] + H+ [periplasm] + 6 Phenylhexanoic acid [periplasm] -> AMP [cytosol] + H+ [cytosol] + Phenyl Hexanoyl CoA Phe C160CoA [cytosol] + Diphosphate [cytosol]. Fatty acid  CoA ligase  Phenyl hexanoate transport via vectoral Co A coupling, encoded by k141_142_160 or k141_142_300.
- ATP [cytosol] + Coenzyme A [cytosol] + H+ [periplasm] + 7 Phenylheptanoic acid [periplasm] -> AMP [cytosol] + H+ [cytosol] + Phenyl Heptanoyl CoA Phe C70CoA [cytosol] + Diphosphate [cytosol]. Fatty acid  CoA ligase  Phenyl heptanoate transport via vectoral Co A coupling, encoded by k141_142_160 or k141_142_300.
- Flavin adenine dinucleotide oxidized + Phenyl Heptanoyl CoA Phe C70CoA + 2 H+ <-> Flavin adenine dinucleotide reduced + Phenyl hepta 2 enoyl CoA in the cytosol. Acyl CoA dehydrogenase  Phenylheptanoyl CoA, encoded by k141_105_284.
- H2O + Phenyl hepta 2 enoyl CoA <-> 3 Hydroxyphenylheptanoyl CoA in the cytosol. 3 hydroxyacyl CoA dehydratase  3 hydroxyphenylheptanoyl CoA, encoded by k141_107_5 or k141_146_117.
- 3 Hydroxyphenylheptanoyl CoA + Nicotinamide adenine dinucleotide -> 3 Oxophenylheptanoyl CoA + H+ + Nicotinamide adenine dinucleotide - reduced in the cytosol. 3 hydroxyacyl CoA dehydrogenase  3 oxophenyheptanoyl CoA, encoded by k141_107_5.
- 3 Oxophenylheptanoyl CoA + Coenzyme A -> Acetyl-CoA + Phenyl Pentanoyl CoA Phe C50CoA in the cytosol. Acetyl CoA C acyltransferase  3 oxophenylheptanoyl CoA, encoded by k141_107_6.
- ATP [cytosol] + Coenzyme A [cytosol] + H+ [periplasm] + 8 Phenyloctanoic acid [periplasm] -> AMP [cytosol] + H+ [cytosol] + Phenyl Octanoyl CoA Phe C80CoA [cytosol] + Diphosphate [cytosol]. Fatty acid  CoA ligase  Phenyl octanoate transport via vectoral Co A coupling, encoded by k141_142_160 or k141_142_300.
- ATP [cytosol] + Coenzyme A [cytosol] + H+ [periplasm] + 9 Phenylnonanoic acid [periplasm] -> AMP [cytosol] + H+ [cytosol] + Phenyl nonanoyl CoA Phe C90CoA [cytosol] + Diphosphate [cytosol]. Fatty acid  CoA ligase  Phenyl nonanoate transport via vectoral Co A coupling, encoded by k141_142_160 or k141_142_300.
- Flavin adenine dinucleotide oxidized + Phenyl nonanoyl CoA Phe C90CoA + 2 H+ <-> Flavin adenine dinucleotide reduced + Phenyl nona 2 enoyl CoA in the cytosol. Acyl CoA dehydrogenase  Phenylnonanoyl CoA, encoded by k141_105_284.
- H2O + Phenyl nona 2 enoyl CoA <-> 3 Hydroxyphenylnonanoyl CoA in the cytosol. 3 hydroxyacyl CoA dehydratase  3 hydroxyphenylnonanoyl CoA, encoded by k141_107_5 or k141_146_117.
- 3 Hydroxyphenylnonanoyl CoA + Nicotinamide adenine dinucleotide -> 3 Oxophenylnonanoyl CoA + H+ + Nicotinamide adenine dinucleotide - reduced in the cytosol. 3 hydroxyacyl CoA dehydrogenase  3 oxophenynonanoyl CoA, encoded by k141_107_5.
- 3 Oxophenylnonanoyl CoA + Coenzyme A -> Acetyl-CoA + Phenyl Heptanoyl CoA Phe C70CoA in the cytosol. Acetyl CoA C acyltransferase  3 oxophenylnonanoyl CoA, encoded by k141_107_6.
- 6 acetylthiohexanoic acid [periplasm] + ATP [cytosol] + Coenzyme A [cytosol] + H+ [periplasm] -> 6 Acetylthiohexanoyl CoA [cytosol] + AMP [cytosol] + H+ [cytosol] + Diphosphate [cytosol]. Fatty acid  CoA ligase  6 acetylthiohexanoate transport via vectoral Co A coupling, encoded by k141_142_160 or k141_142_300.
- 6 Acetylthiohexanoyl CoA + Flavin adenine dinucleotide oxidized + 2 H+ <-> 6 acetylthiohex 2 enoyl CoA + Flavin adenine dinucleotide reduced in the cytosol. Acyl CoA dehydrogenase  6 acetylthiohexanoyl CoA, encoded by k141_105_284.
- 6 acetylthiohex 2 enoyl CoA + H2O <-> 3 Hydroxy 6 acetylthiohexanoyl CoA in the cytosol. 3 hydroxyacyl CoA dehydratase  3 hydroxy 6 acetylthiohexanoyl CoA, encoded by k141_107_5 or k141_146_117.
- 3 Hydroxy 6 acetylthiohexanoyl CoA + Nicotinamide adenine dinucleotide -> 3 Oxo 6 acetylthiohexanoyl CoA + H+ + Nicotinamide adenine dinucleotide - reduced in the cytosol. 3 hydroxyacyl CoA dehydrogenase  3 oxo 6acetylthiohexanoyl CoA, encoded by k141_107_5.
- 3 Oxo 6 acetylthiohexanoyl CoA + Coenzyme A -> 4 Acetylthiobutanoyl CoA + Acetyl-CoA in the cytosol. Acetyl CoA C acyltransferase  3 oxo 6 acetylthiohexanoyl CoA, encoded by k141_107_6 or k141_141_9.
- 4 Acetylthiobutanoyl CoA + Flavin adenine dinucleotide oxidized + 2 H+ <-> 4 acetylthiobut 2 enoyl CoA + Flavin adenine dinucleotide reduced in the cytosol. Acyl CoA dehydrogenase  4 acetylthiobutanoyl CoA, encoded by k141_105_284.
- 4 acetylthiobut 2 enoyl CoA + H2O <-> 3 Hydroxy 4 acetylthiobutanyl CoA in the cytosol. 3 hydroxyacyl CoA dehydratase  3 hydroxy 4 acetylthiobutanoyl CoA, encoded by k141_107_5 or k141_146_117.
- 3 hydroxy 11Z octadecenyl CoA + Nicotinamide adenine dinucleotide -> 3 oxo 11Z octadecenyl CoA + H+ + Nicotinamide adenine dinucleotide - reduced in the cytosol. 3 hydroxyacyl CoA dehydrogenase  3 oxo  11Z  octadecenyl CoA, encoded by k141_107_5.
- 3 oxo 11Z octadecenyl CoA + Coenzyme A -> Acetyl-CoA + Hexadecenoyl-CoA (n-C16:1CoA) in the cytosol. Acetyl CoA C acyltransferase  cis hexadec 9 enoyl CoA, encoded by k141_107_6 or k141_141_9.
- S 3 hydroxy 9Z hexadecenyl CoA + Nicotinamide adenine dinucleotide -> 3 oxo 9Z hexadecenyl CoA + H+ + Nicotinamide adenine dinucleotide - reduced in the cytosol. 3 hydroxyacyl CoA dehydrogenase  3 oxo  9Z  hexadecenyl CoA, encoded by k141_107_5.
- 3 oxo 9Z hexadecenyl CoA + Coenzyme A -> Acetyl-CoA + Tetradecenoyl-CoA (n-C14:1CoA) in the cytosol. Acetyl CoA C acyltransferase  cis tetradec 7 enoyl CoA, encoded by k141_107_6 or k141_141_9.
- S 3 hydroxy 7Z tetradecenyl CoA + Nicotinamide adenine dinucleotide -> 3 oxo 7Z tetradecenyl CoA + H+ + Nicotinamide adenine dinucleotide - reduced in the cytosol. 3 hydroxyacyl CoA dehydrogenase  3 oxo  7Z  tetradecenyl CoA, encoded by k141_107_5.
- 3 oxo 7Z tetradecenyl CoA + Coenzyme A -> Acetyl-CoA + Cis dodedec 5 enoyl CoA in the cytosol. Acetyl CoA C acyltransferase  cis dodedec 5 enoyl CoA  C121d5, encoded by k141_107_6 or k141_141_9.
- S 3 hydroxy 5Z dodedecenyl CoA + Nicotinamide adenine dinucleotide -> 3 oxo 5Z dodedecenyl CoA + H+ + Nicotinamide adenine dinucleotide - reduced in the cytosol. 3 hydroxyacyl CoA dehydrogenase  3 oxo  5Z  dodedecenyl CoA, encoded by k141_107_5.
- 3 oxo 5Z dodedecenyl CoA + Coenzyme A -> Acetyl-CoA + 1-decanoyl-CoA in the cytosol. Acetyl CoA C acyltransferase  cis dec 3 enoyl CoA  C101d3, encoded by k141_107_6 or k141_141_9.
- 1-decanoyl-CoA -> Trans-Dec-2-enoyl-CoA + H+ in the cytosol. Decenyl coa cis trans isomerization  cis dec 3 enoyl CoA, encoded by k141_107_5.
- S 3 hydroxy 9Z octadecenyl CoA + Nicotinamide adenine dinucleotide -> 3 oxo 9Z octadecenyl CoA + H+ + Nicotinamide adenine dinucleotide - reduced in the cytosol. 3 hydroxyacyl CoA dehydrogenase  3 oxo  9Z  octadecenyl CoA, encoded by k141_107_5.
- 3 oxo 9Z octadecenyl CoA + Coenzyme A -> Acetyl-CoA + Cis hexadec 7 enoyl CoA in the cytosol. Acetyl CoA C acyltransferase  cis hexadec 7 enoyl CoA, encoded by k141_107_6 or k141_141_9.
- S 3 hydroxy 7Z hexadecenyl CoA + Nicotinamide adenine dinucleotide -> 3 oxo 7Z hexadecenyl CoA + H+ + Nicotinamide adenine dinucleotide - reduced in the cytosol. 3 hydroxyacyl CoA dehydrogenase  3 oxo  7Z  hexadecenyl CoA, encoded by k141_107_5.
- 3 oxo 7Z hexadecenyl CoA + Coenzyme A -> Acetyl-CoA + Cis tetradec 5 enoyl CoATetradecenoyl CoA n C141d5CoA in the cytosol. Acetyl CoA C acyltransferase  cis tetradec 5 enoyl CoA, encoded by k141_107_6 or k141_141_9.
- 3-hydroxy-(5Z)-dodecenoyl-CoA + Nicotinamide adenine dinucleotide -> 3 oxo 5Z tetradecenyl CoA + H+ + Nicotinamide adenine dinucleotide - reduced in the cytosol. 3 hydroxyacyl CoA dehydrogenase  3 oxo  5Z  tetradecenyl CoA, encoded by k141_107_5.
- 3 oxo 5Z tetradecenyl CoA + Coenzyme A -> Acetyl-CoA + Cis dodedec 3 enoyl CoAdodedecenoyl CoA n C121d3CoA in the cytosol. Acetyl CoA C acyltransferase  cis dodedec 3 enoyl CoA  C121d3, encoded by k141_107_6 or k141_141_9.
- Cis dodedec 3 enoyl CoAdodedecenoyl CoA n C121d3CoA -> Trans-Dodec-2-enoyl-CoA in the cytosol. Dodecenyl coa cis trans isomerization  cis dodec 3 enoyl CoA, encoded by k141_107_5.
- S 3 hydroxy 6Z octadecenyl CoA + Nicotinamide adenine dinucleotide -> 3 oxo 6Z octadecenyl CoA + H+ + Nicotinamide adenine dinucleotide - reduced in the cytosol. 3 hydroxyacyl CoA dehydrogenase  3 oxo  6Z  octadecenyl CoA, encoded by k141_107_5.
- 3 oxo 6Z octadecenyl CoA + Coenzyme A -> Acetyl-CoA + Cis hexadec 4 enoyl CoA in the cytosol. Acetyl CoA C acyltransferase  cis hexadec 4 enoyl CoA, encoded by k141_107_6 or k141_141_9.
- S 3 hydroxy 4Z hexadecenyl CoA + Nicotinamide adenine dinucleotide -> 3 oxo 4Z hexadecenyl CoA + H+ + Nicotinamide adenine dinucleotide - reduced in the cytosol. 3 hydroxyacyl CoA dehydrogenase  3 oxo  4Z  hexadecenyl CoA, encoded by k141_107_5.
- 3 oxo 4Z hexadecenyl CoA + Coenzyme A -> Acetyl-CoA + Cis tetradec 2 enoyl CoATetradecenoyl CoA n C141 2Z CoA in the cytosol. Acetyl CoA C acyltransferase  cis tetradec 2 enoyl CoA, encoded by k141_107_6 or k141_141_9.
- Cis tetradec 2 enoyl CoATetradecenoyl CoA n C141 2Z CoA <-> Trans-Tetradec-2-enoyl-CoA in the cytosol. Cis trans enoyl CoA isomerase  cis tetradec 2 enoyl CoA, no gene assigned.
- S 3 hydroxy 9Z 12Z octadecedienyl CoA + Nicotinamide adenine dinucleotide -> 3 oxo 9Z 12Z octadec dienyl CoA + H+ + Nicotinamide adenine dinucleotide - reduced in the cytosol. 3 hydroxyacyl CoA dehydrogenase  3 oxo  9Z 12Z  octadec dienyl CoA, encoded by k141_107_5.
- 3 oxo 9Z 12Z octadec dienyl CoA + Coenzyme A -> Acetyl-CoA + Cis cis hexadec 7 10 dienoyl CoA in the cytosol. Acetyl CoA C acyltransferase  cis cis hexadec 7 10 dienoyl CoA, encoded by k141_107_6 or k141_141_9.
- 3-hydroxy-(7Z,10Z)-hexadecadienoyl-CoA + Nicotinamide adenine dinucleotide -> 3-oxo-(7Z,10Z)-hexadecadienoyl-CoA + H+ + Nicotinamide adenine dinucleotide - reduced in the cytosol. 3 hydroxyacyl CoA dehydrogenase  3 oxo  7Z 10Z  hexadec dienyl CoA, encoded by k141_107_5.
- 3-oxo-(7Z,10Z)-hexadecadienoyl-CoA + Coenzyme A -> Acetyl-CoA + Cis cis tetradec 5 8 dienoyl CoA in the cytosol. Acetyl CoA C acyltransferase  cis cis tetradec 5 8 dienoyl CoA, encoded by k141_107_6 or k141_141_9.
- S 3 hydroxy 5Z 8Z tetradecedienyl CoA + Nicotinamide adenine dinucleotide -> 3 oxo 5Z 8Z tetradec dienyl CoA + H+ + Nicotinamide adenine dinucleotide - reduced in the cytosol. 3 hydroxyacyl CoA dehydrogenase  3 oxo  5Z 8Z  tetradec dienyl CoA, encoded by k141_107_5.
- 3 oxo 5Z 8Z tetradec dienyl CoA + Coenzyme A -> Acetyl-CoA + Cis cis dodedec 3 6 dienoyl CoA in the cytosol. Acetyl CoA C acyltransferase  cis cis dodedec 3 6 dienoyl CoA, encoded by k141_107_6 or k141_141_9.
- Cis cis dodedec 3 6 dienoyl CoA -> Trans cis dodedec 2 6 dienoyl CoA in the cytosol. Cis trans isomerization  cis trans isomerization  3Z 6Z dodec dienoyl CoA, encoded by k141_107_5.
- S 3 hydroxy 6Z dodedecenyl CoA + Nicotinamide adenine dinucleotide -> 3 oxo 6Z dodedecenyl CoA + H+ + Nicotinamide adenine dinucleotide - reduced in the cytosol. 3 hydroxyacyl CoA dehydrogenase  3 oxo  6Z  dodedecenyl CoA, encoded by k141_107_5.
- 3 oxo 6Z dodedecenyl CoA + Coenzyme A -> Acetyl-CoA + 4 cis decenoyl CoA in the cytosol. Acetyl CoA C acyltransferase  4 cis decenoyl CoA, encoded by k141_107_6 or k141_141_9.
- 3 Hydroxy 4Z decenoyl CoA + Nicotinamide adenine dinucleotide -> 3 oxo 4Z decenoyl CoA + H+ + Nicotinamide adenine dinucleotide - reduced in the cytosol. 3 hydroxyacyl CoA dehydrogenase  3 oxo  4Z  decenyl CoA, encoded by k141_107_5.

Genes: k141_107_5, k141_28_177, k141_105_284, k141_146_117, k141_105_51, k141_142_300, k141_48_83, k141_61_31, k141_79_131, k141_142_160, k141_48_182, k141_79_105, k141_61_34, k141_79_177, k141_77_253, k141_107_6, k141_141_9

Subsystem: Fatty Acid Metabolism